Path2Models BMID000000142425: Aminoacyl-tRNA biosynthesis
Organism: Calothrix sp. PCC 6303
23 reactions and 27 genes.
The model assigns no subsystems; reactions are grouped by the KEGG pathway of their KEGG reaction, so a group may be only a fragment of its pathway. Arrows are two-way because the pipeline did not curate directions.

1. 10-Formyltetrahydrofolate:L-methionyl-tRNA N-formyltransferase, EC 2.1.2.9
   (6S)-5,6,7,8-tetrahydrofolate + N-formylmethionyl-tRNA(fMet) <-> 10-formyltetrahydrofolate(2-) + Met-tRNA(Met)  (intracellular)
   Genes: Cal6303_3852
   KEGG R03940

2. L-Methionine:tRNAMet ligase (AMP-forming), EC 6.1.1.10
   H(+) + diphosphate(3-) + AMP + Met-tRNA(Met) <-> ATP + L-methionine zwitterion + tRNA(Met)  (intracellular)
   Genes: Cal6303_4723
   KEGG R03659

3. L-Cysteine:tRNA(Cys) ligase (AMP-forming), EC 6.1.1.16
   H(+) + ATP + L-cysteine zwitterion + tRNA(Cys) <-> diphosphate(3-) + AMP + L-cysteinyl-tRNA(Cys)  (intracellular)
   Genes: Cal6303_4593
   KEGG R03650

4. L-glutamate:tRNA(Glu) ligase (AMP-forming), EC 6.1.1.17, 6.1.1.24
   ATP + L-glutamate + tRNA(Glu) <-> diphosphate(3-) + AMP + L-glutamyl-tRNA(Glu)  (intracellular)
   Genes: Cal6303_3324
   KEGG R05578

5. Glu-tRNA(Gln):L-glutamine amido-ligase(ADP-forming), EC 6.3.5.7
   H2O + ATP + L-glutamine zwitterion + L-glutamyl-tRNA(Glu) <-> 2 H(+) + ADP + L-glutamate + Gln-tRNA(Gln) + phosphate  (intracellular)
   Genes: Cal6303_1204 or Cal6303_2867 or Cal6303_3149 or Cal6303_3395
   KEGG R03905

6. Asp-tRNA(Asn):L-glutamine amido-ligase (ADP-forming), EC 6.3.5.6
   H2O + ATP + L-glutamine zwitterion + L-aspartyl-tRNA(Asn) <-> 2 H(+) + ADP + L-glutamate + Asn-tRNA(Asn) + phosphate  (intracellular)
   Genes: Cal6303_1204 or Cal6303_2867 or Cal6303_3149 or Cal6303_3395
   KEGG R04212

7. L-Asparagine:tRNA(Asn) ligase (AMP-forming), EC 6.1.1.22
   H(+) + diphosphate(3-) + AMP + Asn-tRNA(Asn) <-> L-asparagine zwitterion + ATP + tRNA(Asn)  (intracellular)
   Genes: Cal6303_0513
   KEGG R03648

8. L-Isoleucine:tRNA(Ile) ligase (AMP-forming), EC 6.1.1.5
   H(+) + diphosphate(3-) + AMP + L-isoleucyl-tRNA(Ile) <-> L-isoleucine zwitterion + ATP + tRNA(Ile)  (intracellular)
   Genes: Cal6303_4247
   KEGG R03656

9. L-Histidine:tRNA(His) ligase (AMP-forming), EC 6.1.1.21
   H(+) + diphosphate(3-) + AMP + L-histidyl-tRNA(His) <-> L-histidine zwitterion + ATP + tRNA(His)  (intracellular)
   Genes: Cal6303_2922
   KEGG R03655

10. L-Phenylalanine:tRNA(Ala) ligase (AMP-forming), EC 6.1.1.20
   H(+) + diphosphate(3-) + AMP + L-phenylalanyl-tRNA(Phe) <-> ATP + tRNA(Phe) + L-phenylalanine  (intracellular)
   Genes: Cal6303_4233 or Cal6303_5231
   KEGG R03660

11. L-Arginine:tRNA(Arg) ligase (AMP-forming), EC 6.1.1.19
   2 H(+) + diphosphate(3-) + AMP + Arg-tRNA(Arg) <-> ATP + L-argininium(1+) + tRNA(Arg)  (intracellular)
   Genes: Cal6303_3751
   KEGG R03646

12. glycine:tRNA(Gly) ligase (AMP-forming), EC 6.1.1.14
   H(+) + diphosphate(3-) + AMP + glycyl-tRNA(Gly) <-> glycine + ATP + tRNA(Gly)  (intracellular)
   Genes: Cal6303_1593 or Cal6303_4748
   KEGG R03654

13. L-Aspartate:tRNA(Asp) ligase (AMP-forming), EC 6.1.1.12, 6.1.1.23
   ATP + L-aspartate(1-) + tRNA(Asp) <-> diphosphate(3-) + AMP + L-aspartyl-tRNA(Asn)  (intracellular)
   Genes: Cal6303_3393
   KEGG R05577

14. L-Serine:tRNA(Ser) ligase (AMP-forming), EC 6.1.1.11
   H(+) + diphosphate(3-) + AMP + L-seryl-tRNA(Ser) <-> ATP + L-serine + tRNA(Ser)  (intracellular)
   Genes: Cal6303_1737
   KEGG R03662

15. L-serine:tRNASec ligase (AMP-forming), EC 6.1.1.11
   H(+) + ATP + L-serine + tRNA(Sec) <-> diphosphate(3-) + AMP + L-seryl-tRNA(Sec)  (intracellular)
   Genes: Cal6303_1737
   KEGG R08218

16. L-Valine:tRNAVal ligase (AMP-forming), EC 6.1.1.9
   H(+) + diphosphate(3-) + AMP + L-valyl-tRNA(Val) <-> L-valine zwitterion + ATP + tRNA(Val)  (intracellular)
   Genes: Cal6303_1015
   KEGG R03665

17. L-Alanine:tRNA(Ala) ligase (AMP-forming), EC 6.1.1.7
   H(+) + diphosphate(3-) + AMP + Ala-tRNA(Ala) <-> ATP + L-alanine zwitterion + tRNA(Ala)  (intracellular)
   Genes: Cal6303_0888
   KEGG R03038

18. L-Lysine:tRNALys ligase (AMP-forming), EC 6.1.1.6
   H(+) + ATP + L-lysinium(1+) + MNXM95609 <-> diphosphate(3-) + AMP + L-lysyl-tRNA(Lys)  (intracellular)
   Genes: Cal6303_1518
   KEGG R03658

19. L-Leucine:tRNA(Leu) ligase (AMP-forming), EC 6.1.1.4
   H(+) + diphosphate(3-) + AMP + Leu-tRNA(Leu) <-> L-leucine zwitterion + ATP + tRNA(Leu)  (intracellular)
   Genes: Cal6303_4910
   KEGG R03657

20. L-Threonine:tRNA(Thr) ligase (AMP-forming), EC 6.1.1.3
   H(+) + diphosphate(3-) + AMP + L-threonyl-tRNA(Thr) <-> L-threonine zwitterion + ATP + tRNA(Thr)  (intracellular)
   Genes: Cal6303_0080 or Cal6303_4362
   KEGG R03663

21. L-Tryptophan -tRNA(Trp) ligase (AMP-forming), EC 6.1.1.2
   H(+) + diphosphate(3-) + AMP + L-tryptophyl-tRNA(Trp) <-> ATP + tRNA(Trp) + L-tryptophan zwitterion  (intracellular)
   Genes: Cal6303_0879
   KEGG R03664

22. L-Tyrosine:tRNA(Tyr) ligase (AMP-forming), EC 6.1.1.1
   H(+) + diphosphate(3-) + AMP + L-tyrosyl-tRNA(Tyr) <-> ATP + L-tyrosine zwitterion + tRNA(Tyr)  (intracellular)
   Genes: Cal6303_5098
   KEGG R02918

23. L-proline:tRNA(Pro) ligase (AMP-forming), EC 6.1.1.15
   H(+) + diphosphate(3-) + AMP + L-prolyl-tRNA(Pro) <-> L-proline + ATP + tRNA(Pro)  (intracellular)
   Genes: Cal6303_0931
   KEGG R03661

Genes: Cal6303_3852, Cal6303_3324, Cal6303_4247, Cal6303_0513, Cal6303_2922, Cal6303_4233, Cal6303_5231, Cal6303_3751, Cal6303_4593, Cal6303_1593, Cal6303_4748, Cal6303_3393, Cal6303_1737, Cal6303_4723, Cal6303_1015, Cal6303_0888, Cal6303_1518, Cal6303_4910, Cal6303_0080, Cal6303_4362, Cal6303_0879, Cal6303_5098, Cal6303_0931, Cal6303_1204, Cal6303_2867, Cal6303_3149, Cal6303_3395